Cardiolipin Biosynthesis CL(18:1(9Z)/20:5(5Z,8Z,11Z,14Z,17Z)/16:1(9Z)/22:5(7Z,10Z,13Z,16Z,19Z)) (SMP0654650)

Organism: Rattus norvegicus
Category: Metabolite Pathway / Metabolic

Description
Cardiolipin (CL) is an important component of the inner mitochondrial membrane where it constitutes about 20% of the total lipid composition. It is essential for the optimal function of numerous enzymes that are involved in mitochondrial energy metabolism (Wikipedia). Cardiolipin biosynthesis occurs mainly in the mitochondria, but there also exists an alternative synthesis route for CDP-diacylglycerol that takes place in the endoplasmic reticulum. This second route may supplement this pathway. All membrane-localized enzymes are coloured dark green in the image. First, dihydroxyacetone phosphate (or glycerone phosphate) from glycolysis is used by the cytosolic enzyme glycerol-3-phosphate dehydrogenase [NAD(+)] to synthesize sn-glycerol 3-phosphate. Second, the mitochondrial outer membrane enzyme glycerol-3-phosphate acyltransferase esterifies an acyl-group to the sn-1 position of sn-glycerol 3-phosphate to form 1-acyl-sn-glycerol 3-phosphate (lysophosphatidic acid or LPA). Third, the enzyme 1-acyl-sn-glycerol-3-phosphate acyltransferase converts LPA into phosphatidic acid (PA or 1,2-diacyl-sn-glycerol 3-phosphate) by esterifying an acyl-group to the sn-2 position of the glycerol backbone. PA is then transferred to the inner mitochondrial membrane to continue cardiolipin synthesis. Fourth, magnesium-dependent phosphatidate cytidylyltransferase catalyzes the conversion of PA into CDP-diacylglycerol. Fifth, CDP-diacylglycerol--glycerol-3-phosphate 3-phosphatidyltransferase synthesizes phosphatidylglycerophosphate (PGP). Sixth, phosphatidylglycerophosphatase and protein-tyrosine phosphatase dephosphorylates PGP to form phosphatidylglycerol (PG). Last, cardiolipin synthase catalyzes the synthesis of cardiolipin by transferring a phosphatidyl group from a second CDP-diacylglycerol to PG. It requires a divalent metal cation cofactor.

References
PMID 15057822, PMID 22673903, PMID 15489334, PMID 15632090